Lysine biosynthesis in Mycoplasmoides pneumoniae 309
Subsystem of 1112856.4 (emmamglass/PATHGENN), a genome-scale metabolic model of Mycoplasmoides pneumoniae 309. It holds 4 reactions and 1 gene.
The model file names no subsystems; reactions are grouped by the subsystem or pathway that their identifiers have in BiGG, VMH, KEGG or MetaCyc, so a group may be only a fragment of its pathway.
Gene identifiers with a prefix, such as thu:AC731_011185, appear to be sequence matches in KEGG and can belong to other species.

reaction | equation | compartment | EC | gene rule | PMID
rxn13914_c: UDP-N-acetylmuramoyl-L-alanyl-D-glutamyl-meso-2,6-diaminopimeloyl-D-alanyl-D-alanine synthetase | Ala-Ala + UDP-N-acetylmuramoyl-L-alanyl-D-gamma-glutamyl-meso-2-6-diaminopimelate + ATP <=> UDP-N-acetylmuramoyl-L-alanyl-D-glutamyl-6-carboxy-L-lysyl-D-alanyl- D-alanine + ADP + Phosphate + H+ | cytosol | 6.3.2.10, 6.3.2.15 | thu:AC731_011185 | -
rxn00202_c: Acetyl-Coa:2-Oxoglutarate C-Acetyltransferase (Thioester-Hydrolysing, Carboxymethyl Forming) | H2O + Acetyl-CoA + 2-Oxoglutarate => Homocitrate + CoA + H+ | cytosol | 2.3.3.14, 4.1.3.21 | - | -
rxn01423_c: L-2-Aminoadipate:2-oxoglutarate aminotransferase | L-2-Aminoadipate + 2-Oxoglutarate <=> 2-Oxoadipate + L-Glutamate | cytosol | 2.6.1.39 | - | -
rxn01419_c: (1R,2S)-1-Hydroxybutane-1,2,4-Tricarboxylate:Nad+ Oxidoreductase (Decarboxylating) | Homoisocitrate + NAD => NADH + CO2 + 2-Oxoadipate | cytosol | 1.1.1.286, 1.1.1.87 | - | -